Phosphatidylcholine Biosynthesis PC(18:1(9Z)/20:4(5Z,8Z,11Z,14Z)) (SMP0070174, PW071190)

Organism: Mus musculus
Category: Metabolic

Steps
1. PS(18:1(9Z)/20:4(5Z,8Z,11Z,14Z)) => PE(18:1(9Z)/20:4(5Z,8Z,11Z,14Z)) + Carbon dioxide; catalysed by Phosphatidylserine decarboxylase proenzyme, mitochondrial (Pisd)
2. Transport: PE(18:1(9Z)/20:4(5Z,8Z,11Z,14Z)) [Mitochondrial Inner Membrane] => PE(18:1(9Z)/20:4(5Z,8Z,11Z,14Z)) [Mitochondrial membrane]
3. Transport: PE(18:1(9Z)/20:4(5Z,8Z,11Z,14Z)) [Endoplasmic Reticulum Membrane] => PE(18:1(9Z)/20:4(5Z,8Z,11Z,14Z)) [Mitochondrial membrane]
4. PE(18:1(9Z)/20:4(5Z,8Z,11Z,14Z)) + S-Adenosylmethionine => S-Adenosylhomocysteine + PE-NMe(18:1(9Z)/20:4(5Z,8Z,11Z,14Z)); catalysed by Phosphatidylethanolamine N-methyltransferase (Pemt)
5. S-Adenosylmethionine + PE-NMe(18:1(9Z)/20:4(5Z,8Z,11Z,14Z)) => S-Adenosylhomocysteine + PE-NMe2(18:1(9Z)/20:4(5Z,8Z,11Z,14Z)); catalysed by Phosphatidylethanolamine N-methyltransferase (Pemt); EC 2.1.1.71
6. PE-NMe2(18:1(9Z)/20:4(5Z,8Z,11Z,14Z)) + S-Adenosylmethionine => S-Adenosylhomocysteine + PC(18:1(9Z)/20:4(5Z,8Z,11Z,14Z)); catalysed by Phosphatidylethanolamine N-methyltransferase (Pemt); EC 2.1.1.71
7. Transport: PC(18:1(9Z)/20:4(5Z,8Z,11Z,14Z)) [Endoplasmic Reticulum Membrane] => PC(18:1(9Z)/20:4(5Z,8Z,11Z,14Z)) [Mitochondrial membrane]
8. Ethanolamine + Adenosine triphosphate => Adenosine diphosphate + Hydrogen Ion + O-Phosphoethanolamine; catalysed by Choline kinase alpha (Chka); EC 2.7.1.82
9. Cytidine triphosphate + O-Phosphoethanolamine => CDP-Ethanolamine + Pyrophosphate; catalysed by Ethanolamine-phosphate cytidylyltransferase (Pcyt2); EC 2.7.7.14
10. CDP-Ethanolamine + DG(18:1(9Z)/20:4(5Z,8Z,11Z,14Z)/0:0) => Cytidine monophosphate + PE(18:1(9Z)/20:4(5Z,8Z,11Z,14Z)); catalysed by Choline/ethanolaminephosphotransferase 1 (Cept1)
11. Choline + Adenosine triphosphate => Adenosine diphosphate + Phosphorylcholine; catalysed by Choline kinase alpha (Chka)
12. Cytidine triphosphate + Phosphorylcholine => CDP-Choline + Pyrophosphate; catalysed by Choline-phosphate cytidylyltransferase A (Pcyt1a); EC 2.7.7.15
13. DG(18:1(9Z)/20:4(5Z,8Z,11Z,14Z)/0:0) + CDP-Choline => Cytidine monophosphate + Hydrogen Ion + PC(18:1(9Z)/20:4(5Z,8Z,11Z,14Z)); catalysed by Choline/ethanolaminephosphotransferase 1 (Cept1)

Proteins
Choline-phosphate cytidylyltransferase A (Pcyt1a, P49586); Ethanolamine-phosphate cytidylyltransferase (Pcyt2, Q922E4); Choline kinase alpha (Chka, O54804); Choline/ethanolaminephosphotransferase 1 (Cept1, Q8BGS7); Phosphatidylethanolamine N-methyltransferase (Pemt, Q61907); Phosphatidylserine decarboxylase proenzyme, mitochondrial (Pisd, Q8BSF4)

Metabolites
Adenosine diphosphate; Adenosine triphosphate; CDP-Choline; CDP-Ethanolamine; Carbon dioxide; Choline; Cytidine monophosphate; Cytidine triphosphate; DG(18:1(9Z)/20:4(5Z,8Z,11Z,14Z)/0:0); Ethanolamine; Hydrogen Ion; O-Phosphoethanolamine; PC(18:1(9Z)/20:4(5Z,8Z,11Z,14Z)); PE(18:1(9Z)/20:4(5Z,8Z,11Z,14Z)); PE-NMe(18:1(9Z)/20:4(5Z,8Z,11Z,14Z)); PE-NMe2(18:1(9Z)/20:4(5Z,8Z,11Z,14Z)); PS(18:1(9Z)/20:4(5Z,8Z,11Z,14Z)); Phosphorylcholine; Pyrophosphate; S-Adenosylhomocysteine; S-Adenosylmethionine

Summary
Phosphatidylcholines (PC) are a class of phospholipids that incorporate a phosphocholine headgroup into a diacylglycerol backbone. They are the most abundant phospholipid in eukaryotic cell membranes and has both structural and signalling roles. In eukaryotes, there exist two phosphatidylcholine biosynthesis pathways: the Kennedy pathway and the methylation pathway. The Kennedy pathway begins with the direct phosphorylation of free choline into phosphocholine followed by conversion into CDP-choline and subsequently phosphatidylcholine. It is the major synthesis route in animals. The methylation pathway involves the 3 successive methylations of phosphatidylethanolamine to form phosphatidylcholine. The first reaction of the Kennedy pathway involves the cytosol-localized enzyme choline/ethanolamine kinase catalyzing the conversion of choline into phosphocholine. Second, choline-phosphate cytidylyltransferase, localized to the endoplasmic reticulum membrane, catalyzes the conversion of phosphocholine to CDP-choline. Last, choline/ethanolaminephosphotransferase catalyzes phosphatidylcholine biosynthesis from CDP-choline. It requires either magnesium or manganese ions as cofactors. A parallel Kennedy pathway forms phosphatidylethanolamine from ethanolamine - the only difference being a different enzyme, ethanolamine-phosphate cytidylyltransferase, catalyzing the second step. Phosphatidylethanolamine is also synthesized from phosphatidylserine in the mitochondrial membrane by phosphatidylserine decarboxylase. Phosphatidylethanolamine funnels into the methylation pathway in which phosphatidylethanolamine N-methyltransferase (PEMT) then catalyzes three sequential N-methylation steps to convert phosphatidylethanolamine to phosphatidylcholine. PEMT uses S-adenosyl-L-methionine as a methyl donor.